Pathway: Purine metabolism - Arthrobacter sp. PAMC25284
KEGG pathway artc00230
Organism: Arthrobacter sp. PAMC25284 (Prokaryotes > Bacteria > Actinomycetota > Arthrobacter)
Genes are placed on KEGG's reference pathway by orthology. The organism may not use every step.
Only part of this genome's gene assignments is listed here.
Class: Metabolism > Nucleotide metabolism

De novo purine biosynthesis, PRPP + glutamine => IMP (module M00048, complete in this genome):
1) 5-Phospho-alpha-D-ribose 1-diphosphate + L-Glutamine => 5-Phosphoribosylamine. 5-Phosphoribosylamine + Diphosphate + L-Glutamate <=> L-Glutamine + 5-Phospho-alpha-D-ribose 1-diphosphate + H2O (R01072, EC 2.4.2.14). Catalysed by amidophosphoribosyltransferase: purF (KY499_13245).
2) 5-Phosphoribosylamine => 5'-Phosphoribosylglycinamide. ATP + 5-Phosphoribosylamine + Glycine <=> ADP + Orthophosphate + 5'-Phosphoribosylglycinamide (R04144, EC 6.3.4.13). Catalysed by phosphoribosylamine---glycine ligase: purD (KY499_14160).
3) 5'-Phosphoribosylglycinamide => 5'-Phosphoribosyl-N-formylglycinamide. 10-Formyltetrahydrofolate + 5'-Phosphoribosylglycinamide <=> Tetrahydrofolate + 5'-Phosphoribosyl-N-formylglycinamide (R04325, EC 2.1.2.2). Catalysed by phosphoribosylglycinamide formyltransferase 1: purN (KY499_07340).
4) 5'-Phosphoribosyl-N-formylglycinamide => 2-(Formamido)-N1-(5'-phosphoribosyl)acetamidine. ATP + 5'-Phosphoribosyl-N-formylglycinamide + L-Glutamine + H2O <=> ADP + Orthophosphate + 2-(Formamido)-N1-(5'-phosphoribosyl)acetamidine + L-Glutamate (R04463, EC 6.3.5.3). Catalysed by phosphoribosylformylglycinamidine synthase subunit PurS: purS (KY499_10140); phosphoribosylformylglycinamidine synthase subunit PurQ / glutaminase: purQ (KY499_10145); phosphoribosylformylglycinamidine synthase subunit PurL: purL (KY499_10150).
5) 2-(Formamido)-N1-(5'-phosphoribosyl)acetamidine => Aminoimidazole ribotide. ATP + 2-(Formamido)-N1-(5'-phosphoribosyl)acetamidine <=> ADP + Orthophosphate + Aminoimidazole ribotide (R04208, EC 6.3.3.1). Catalysed by phosphoribosylformylglycinamidine cyclo-ligase: purM (KY499_13240).
6) Aminoimidazole ribotide => 5-Carboxyamino-1-(5-phospho-D-ribosyl)imidazole. Reaction R07404.
7) 5-Carboxyamino-1-(5-phospho-D-ribosyl)imidazole <=> 1-(5-Phospho-D-ribosyl)-5-amino-4-imidazolecarboxylate (R07405, EC 5.4.99.18). Catalysed by 5-(carboxyamino)imidazole ribonucleotide mutase: purE (KY499_06815).
8) 1-(5-Phospho-D-ribosyl)-5-amino-4-imidazolecarboxylate <=> 1-(5'-Phosphoribosyl)-5-amino-4-(N-succinocarboxamide)-imidazole. Reaction R04591.
9) 1-(5'-Phosphoribosyl)-5-amino-4-(N-succinocarboxamide)-imidazole <=> 1-(5'-Phosphoribosyl)-5-amino-4-imidazolecarboxamide. 1-(5'-Phosphoribosyl)-5-amino-4-(N-succinocarboxamide)-imidazole <=> Fumarate + 1-(5'-Phosphoribosyl)-5-amino-4-imidazolecarboxamide (R04559, EC 4.3.2.2). Catalysed by adenylosuccinate lyase: purB (KY499_12245).
10) 1-(5'-Phosphoribosyl)-5-amino-4-imidazolecarboxamide => 1-(5'-Phosphoribosyl)-5-formamido-4-imidazolecarboxamide. 10-Formyltetrahydrofolate + 1-(5'-Phosphoribosyl)-5-amino-4-imidazolecarboxamide <=> Tetrahydrofolate + 1-(5'-Phosphoribosyl)-5-formamido-4-imidazolecarboxamide (R04560, EC 2.1.2.3). Catalysed by phosphoribosylaminoimidazolecarboxamide formyltransferase / IMP cyclohydrolase: purH (KY499_07325).
11) 1-(5'-Phosphoribosyl)-5-formamido-4-imidazolecarboxamide <=> IMP. IMP + H2O <=> 1-(5'-Phosphoribosyl)-5-formamido-4-imidazolecarboxamide (R01127, EC 3.5.4.10). Catalysed by phosphoribosylaminoimidazolecarboxamide formyltransferase / IMP cyclohydrolase: purH.

Deoxyribonucleotide biosynthesis, ADP/GDP/CDP/UDP => dATP/dGTP/dCTP/dUTP (module M00053, complete in this genome):
1) ADP => dADP. dADP + Thioredoxin disulfide + H2O <=> Thioredoxin + ADP (R02017, EC 1.17.4.1). Catalysed by ribonucleoside-diphosphate reductase alpha chain: nrdE (KY499_01130); ribonucleoside-diphosphate reductase beta chain: nrdF (KY499_01135).
2) dADP <=> dATP. ATP + dADP <=> ADP + dATP (R01137, EC 2.7.4.6). Catalysed by nucleoside-diphosphate kinase: ndk (KY499_00950).
3) New starting compound: GDP => dGDP. dGDP + Thioredoxin disulfide + H2O <=> GDP + Thioredoxin (R02019, EC 1.17.4.1). Catalysed by ribonucleoside-diphosphate reductase alpha chain: nrdE; ribonucleoside-diphosphate reductase beta chain: nrdF.
4) dGDP <=> dGTP. ATP + dGDP <=> ADP + dGTP (R01857, EC 2.7.4.6). Catalysed by nucleoside-diphosphate kinase: ndk.
5) New starting compound: CDP => dCDP. dCDP + Thioredoxin disulfide + H2O <=> Thioredoxin + CDP (R02024, EC 1.17.4.1). Catalysed by ribonucleoside-diphosphate reductase alpha chain: nrdE; ribonucleoside-diphosphate reductase beta chain: nrdF.
6) dCDP => dCTP. ATP + dCDP <=> ADP + dCTP (R02326, EC 2.7.4.6). Catalysed by nucleoside-diphosphate kinase: ndk.
7) New starting compound: UDP => dUDP. dUDP + Thioredoxin disulfide + H2O <=> Thioredoxin + UDP (R02018, EC 1.17.4.1). Catalysed by ribonucleoside-diphosphate reductase alpha chain: nrdE; ribonucleoside-diphosphate reductase beta chain: nrdF.
8) dUDP => dUTP. ATP + dUDP <=> ADP + dUTP (R02331, EC 2.7.4.6). Catalysed by nucleoside-diphosphate kinase: ndk.

Adenine ribonucleotide biosynthesis, IMP => ADP,ATP (module M00049, complete in this genome):
1) IMP => N6-(1,2-Dicarboxyethyl)-AMP. Reaction R01135.
2) N6-(1,2-Dicarboxyethyl)-AMP => AMP. N6-(1,2-Dicarboxyethyl)-AMP <=> Fumarate + AMP (R01083, EC 4.3.2.2). Catalysed by adenylosuccinate lyase: purB.
3) AMP <=> ADP. Reaction R00127 or R00333.
4) ADP <=> ATP. ATP + NDP <=> ADP + Nucleoside triphosphate (R00331, EC 2.7.4.6). Catalysed by nucleoside-diphosphate kinase: ndk.

Guanine ribonucleotide biosynthesis, IMP => GDP,GTP (module M00050, partly present):
1) IMP => Xanthosine 5'-phosphate. Reaction R01130.
2) Xanthosine 5'-phosphate => GMP. ATP + Xanthosine 5'-phosphate + Ammonia <=> AMP + Diphosphate + GMP (R01230, EC 6.3.5.2). Catalysed by GMP synthase (glutamine-hydrolysing): guaA (KY499_15955). Alternatively: ATP + Xanthosine 5'-phosphate + L-Glutamine + H2O <=> AMP + Diphosphate + GMP + L-Glutamate (R01231, EC 6.3.5.2). Catalysed by GMP synthase (glutamine-hydrolysing): guaA.
3) GMP <=> GDP. Reaction R00332.
4) GDP <=> GTP. ATP + GDP <=> ADP + GTP (R00330, EC 2.7.4.6). Catalysed by nucleoside-diphosphate kinase: ndk.

Further reactions:
* Urate => 5-Hydroxyisourate. Urate + Oxygen + H2O <=> 5-Hydroxyisourate + Hydrogen peroxide (R02106, EC 1.7.3.3). Catalysed by urate oxidase: pucL (KY499_11520).
* 5-Hydroxyisourate => 5-Hydroxy-2-oxo-4-ureido-2,5-dihydro-1H-imidazole-5-carboxylate. 5-Hydroxyisourate + H2O <=> 5-Hydroxy-2-oxo-4-ureido-2,5-dihydro-1H-imidazole-5-carboxylate (R06601, EC 3.5.2.17). Catalysed by 5-hydroxyisourate hydrolase: uraH (KY499_11635).
* (S)-Allantoin <=> Allantoate. (S)-Allantoin + H2O <=> Allantoate (R02425, EC 3.5.2.5). Catalysed by allantoinase: allB (KY499_11465), allB (KY499_11660).
* Hypoxanthine => IMP. IMP + Diphosphate <=> Hypoxanthine + 5-Phospho-alpha-D-ribose 1-diphosphate (R01132, EC 2.4.2.8). Catalysed by hypoxanthine phosphoribosyltransferase: hpt (KY499_11115).
* Xanthine => Xanthosine 5'-phosphate. Xanthosine 5'-phosphate + Diphosphate <=> Xanthine + 5-Phospho-alpha-D-ribose 1-diphosphate (R02142, EC 2.4.2.8). Catalysed by hypoxanthine phosphoribosyltransferase: hpt.
* (S)-Allantoin <=> (R)(-)-Allantoin (R03925, EC 5.1.99.3). Catalysed by allantoin racemase: KY499_11435.
* Guanine => GMP. GMP + Diphosphate <=> Guanine + 5-Phospho-alpha-D-ribose 1-diphosphate (R01229, EC 2.4.2.8). Catalysed by hypoxanthine phosphoribosyltransferase: hpt.
* N6-Succino-2-amino-2'-deoxyadenylate => dZMP. N6-Succino-2-amino-2'-deoxyadenylate <=> dZMP + Fumarate (R12851, EC 4.3.2.2). Catalysed by adenylosuccinate lyase: purB.
* dZDP => dZTP. dZDP + ATP <=> dZTP + ADP (R12853, EC 2.7.4.6). Catalysed by nucleoside-diphosphate kinase: ndk.
* IDP <=> ITP. ATP + IDP <=> ADP + ITP (R00722, EC 2.7.4.6). Catalysed by nucleoside-diphosphate kinase: ndk.
* alpha-D-Ribose 1-phosphate <=> D-Ribose 5-phosphate (R01057, EC 5.4.2.2). Catalysed by phosphoglucomutase: pgm (KY499_11205).
* dIDP <=> dITP. ATP + dIDP <=> ADP + dITP (R03530, EC 2.7.4.6). Catalysed by nucleoside-diphosphate kinase: ndk.
* Sulfate => Adenylyl sulfate. ATP + Sulfate <=> Diphosphate + Adenylyl sulfate (R00529, EC 2.7.7.4). Catalysed by sulfate adenylyltransferase subunit 2: cysD (KY499_14990).

Modules complete in this genome:
* De novo purine biosynthesis, PRPP + glutamine => IMP (M00048)
* Adenine ribonucleotide biosynthesis, IMP => ADP,ATP (M00049)
* Deoxyribonucleotide biosynthesis, ADP/GDP/CDP/UDP => dATP/dGTP/dCTP/dUTP (M00053)
